A KEGG organism pathway
Organism: Mannheimia varigena USDA-ARS-USMARC-1388 (Prokaryotes > Bacteria > other Gammaproteobacteria > Mannheimia)
Projected from a reference pathway through KEGG orthologs, so not all of it need apply to this organism.
Only part of this genome's gene assignments is listed here.

Reaction sequence 1:
1. Acetyl-[acyl-carrier protein] + Malonyl-[acyl-carrier protein] => Acetoacetyl-[acp]. Acetyl-[acyl-carrier protein] + Malonyl-[acyl-carrier protein] <=> Acetoacetyl-[acp] + CO2 + Acyl-carrier protein (R04355, EC 2.3.1.41). Catalysed by 3-oxoacyl-[acyl-carrier-protein] synthase I: X875_15180.
2. Acetoacetyl-[acp] <=> (3R)-3-Hydroxybutanoyl-[acyl-carrier protein]. (3R)-3-Hydroxybutanoyl-[acyl-carrier protein] + NADP+ <=> Acetoacetyl-[acp] + NADPH + H+ (R04533, EC 1.1.1.100). Catalysed by 3-oxoacyl-[acyl-carrier protein] reductase: X875_2200.
3. (3R)-3-Hydroxybutanoyl-[acyl-carrier protein] <=> But-2-enoyl-[acyl-carrier protein]. (3R)-3-Hydroxybutanoyl-[acyl-carrier protein] <=> But-2-enoyl-[acyl-carrier protein] + H2O (R04428, EC 4.2.1.59). Catalysed by 3-hydroxyacyl-[acyl-carrier protein] dehydratase / trans-2-decenoyl-[acyl-carrier protein] isomerase: X875_1460.
4. But-2-enoyl-[acyl-carrier protein] <=> Butyryl-[acp]. Butyryl-[acp] + NAD+ <=> But-2-enoyl-[acyl-carrier protein] + NADH + H+ (R04429, EC 1.3.1.9). Catalysed by enoyl-[acyl-carrier protein] reductase I: X875_10010. Alternatively: Butyryl-[acp] + NADP+ <=> But-2-enoyl-[acyl-carrier protein] + NADPH + H+ (R04430, EC 1.3.1.10). Catalysed by enoyl-[acyl-carrier protein] reductase I: X875_10010.
5. Butyryl-[acp] + Malonyl-[acyl-carrier protein] => 3-Oxohexanoyl-[acp]. Butyryl-[acp] + Malonyl-[acyl-carrier protein] <=> 3-Oxohexanoyl-[acp] + CO2 + Acyl-carrier protein (R04952, EC 2.3.1.41). Catalysed by 3-oxoacyl-[acyl-carrier-protein] synthase I: X875_15180.
6. 3-Oxohexanoyl-[acp] <=> (3R)-3-Hydroxyhexanoyl-[acyl-carrier protein]. (3R)-3-Hydroxyhexanoyl-[acyl-carrier protein] + NADP+ <=> 3-Oxohexanoyl-[acp] + NADPH + H+ (R04953, EC 1.1.1.100). Catalysed by 3-oxoacyl-[acyl-carrier protein] reductase: X875_2200.
7. (3R)-3-Hydroxyhexanoyl-[acyl-carrier protein] <=> trans-Hex-2-enoyl-[acp]. (3R)-3-Hydroxyhexanoyl-[acyl-carrier protein] <=> trans-Hex-2-enoyl-[acp] + H2O (R04954, EC 4.2.1.59). Catalysed by 3-hydroxyacyl-[acyl-carrier protein] dehydratase / trans-2-decenoyl-[acyl-carrier protein] isomerase: X875_1460.
8. trans-Hex-2-enoyl-[acp] <=> Hexanoyl-[acp]. Hexanoyl-[acp] + NAD+ <=> trans-Hex-2-enoyl-[acp] + NADH + H+ (R04955, EC 1.3.1.9). Catalysed by enoyl-[acyl-carrier protein] reductase I: X875_10010. Alternatively: Hexanoyl-[acp] + NADP+ <=> trans-Hex-2-enoyl-[acp] + NADPH + H+ (R04956, EC 1.3.1.10). Catalysed by enoyl-[acyl-carrier protein] reductase I: X875_10010.
9. Hexanoyl-[acp] + Malonyl-[acyl-carrier protein] => 3-Oxooctanoyl-[acp]. Hexanoyl-[acp] + Malonyl-[acyl-carrier protein] <=> 3-Oxooctanoyl-[acp] + CO2 + Acyl-carrier protein (R04957, EC 2.3.1.41). Catalysed by 3-oxoacyl-[acyl-carrier-protein] synthase I: X875_15180.
10. 3-Oxooctanoyl-[acp] <=> (3R)-3-Hydroxyoctanoyl-[acyl-carrier protein]. (3R)-3-Hydroxyoctanoyl-[acyl-carrier protein] + NADP+ <=> 3-Oxooctanoyl-[acp] + NADPH + H+ (R04536, EC 1.1.1.100). Catalysed by 3-oxoacyl-[acyl-carrier protein] reductase: X875_2200.
11. (3R)-3-Hydroxyoctanoyl-[acyl-carrier protein] <=> trans-Oct-2-enoyl-[acp]. (3R)-3-Hydroxyoctanoyl-[acyl-carrier protein] <=> trans-Oct-2-enoyl-[acp] + H2O (R04537, EC 4.2.1.59). Catalysed by 3-hydroxyacyl-[acyl-carrier protein] dehydratase / trans-2-decenoyl-[acyl-carrier protein] isomerase: X875_1460.
12. trans-Oct-2-enoyl-[acp] <=> Octanoyl-[acp]. Octanoyl-[acp] + NAD+ <=> trans-Oct-2-enoyl-[acp] + NADH + H+ (R04958, EC 1.3.1.9). Catalysed by enoyl-[acyl-carrier protein] reductase I: X875_10010. Alternatively: Octanoyl-[acp] + NADP+ <=> trans-Oct-2-enoyl-[acp] + NADPH + H+ (R04959, EC 1.3.1.10). Catalysed by enoyl-[acyl-carrier protein] reductase I: X875_10010.
13. Octanoyl-[acp] + Malonyl-[acyl-carrier protein] => 3-Oxodecanoyl-[acp]. Octanoyl-[acp] + Malonyl-[acyl-carrier protein] <=> 3-Oxodecanoyl-[acp] + CO2 + Acyl-carrier protein (R04960, EC 2.3.1.41). Catalysed by 3-oxoacyl-[acyl-carrier-protein] synthase I: X875_15180.
14. 3-Oxodecanoyl-[acp] <=> (3R)-3-Hydroxydecanoyl-[acyl-carrier protein]. (3R)-3-Hydroxydecanoyl-[acyl-carrier protein] + NADP+ <=> 3-Oxodecanoyl-[acp] + NADPH (R04534, EC 1.1.1.100). Catalysed by 3-oxoacyl-[acyl-carrier protein] reductase: X875_2200.
15. (3R)-3-Hydroxydecanoyl-[acyl-carrier protein] <=> trans-Dec-2-enoyl-[acp]. (3R)-3-Hydroxydecanoyl-[acyl-carrier protein] <=> trans-Dec-2-enoyl-[acp] + H2O (R04535, EC 4.2.1.59). Catalysed by 3-hydroxyacyl-[acyl-carrier protein] dehydratase / trans-2-decenoyl-[acyl-carrier protein] isomerase: X875_1460.
16. trans-Dec-2-enoyl-[acp] <=> Decanoyl-[acp]. Decanoyl-[acp] + NAD+ <=> trans-Dec-2-enoyl-[acp] + NADH + H+ (R04961, EC 1.3.1.9). Catalysed by enoyl-[acyl-carrier protein] reductase I: X875_10010. Alternatively: Decanoyl-[acp] + NADP+ <=> trans-Dec-2-enoyl-[acp] + NADPH + H+ (R04962, EC 1.3.1.10). Catalysed by enoyl-[acyl-carrier protein] reductase I: X875_10010.
17. Decanoyl-[acp] + Malonyl-[acyl-carrier protein] => 3-Oxododecanoyl-[acp]. Decanoyl-[acp] + Malonyl-[acyl-carrier protein] <=> 3-Oxododecanoyl-[acp] + CO2 + Acyl-carrier protein (R04963, EC 2.3.1.41). Catalysed by 3-oxoacyl-[acyl-carrier-protein] synthase I: X875_15180.
18. 3-Oxododecanoyl-[acp] <=> (3R)-3-Hydroxydodecanoyl-[acyl-carrier protein]. (3R)-3-Hydroxydodecanoyl-[acyl-carrier protein] + NADP+ <=> 3-Oxododecanoyl-[acp] + NADPH + H+ (R04964, EC 1.1.1.100). Catalysed by 3-oxoacyl-[acyl-carrier protein] reductase: X875_2200.
19. (3R)-3-Hydroxydodecanoyl-[acyl-carrier protein] <=> trans-Dodec-2-enoyl-[acp]. (3R)-3-Hydroxydodecanoyl-[acyl-carrier protein] <=> trans-Dodec-2-enoyl-[acp] + H2O (R04965, EC 4.2.1.59). Catalysed by 3-hydroxyacyl-[acyl-carrier protein] dehydratase / trans-2-decenoyl-[acyl-carrier protein] isomerase: X875_1460.
20. trans-Dodec-2-enoyl-[acp] <=> Dodecanoyl-[acyl-carrier protein]. Dodecanoyl-[acyl-carrier protein] + NAD+ <=> trans-Dodec-2-enoyl-[acp] + NADH + H+ (R04724, EC 1.3.1.9). Catalysed by enoyl-[acyl-carrier protein] reductase I: X875_10010. Alternatively: Dodecanoyl-[acyl-carrier protein] + NADP+ <=> trans-Dodec-2-enoyl-[acp] + NADPH + H+ (R04725, EC 1.3.1.10). Catalysed by enoyl-[acyl-carrier protein] reductase I: X875_10010.
21. Dodecanoyl-[acyl-carrier protein] + Malonyl-[acyl-carrier protein] => 3-Oxotetradecanoyl-[acp]. Dodecanoyl-[acyl-carrier protein] + Malonyl-[acyl-carrier protein] <=> 3-Oxotetradecanoyl-[acp] + CO2 + Acyl-carrier protein (R04726, EC 2.3.1.41). Catalysed by 3-oxoacyl-[acyl-carrier-protein] synthase I: X875_15180.
22. 3-Oxotetradecanoyl-[acp] <=> (3R)-3-Hydroxytetradecanoyl-[acyl-carrier protein]. (3R)-3-Hydroxytetradecanoyl-[acyl-carrier protein] + NADP+ <=> 3-Oxotetradecanoyl-[acp] + NADPH + H+ (R04566, EC 1.1.1.100). Catalysed by 3-oxoacyl-[acyl-carrier protein] reductase: X875_2200.
23. (3R)-3-Hydroxytetradecanoyl-[acyl-carrier protein] <=> trans-Tetradec-2-enoyl-[acp]. (3R)-3-Hydroxytetradecanoyl-[acyl-carrier protein] <=> trans-Tetradec-2-enoyl-[acp] + H2O (R04568, EC 4.2.1.59). Catalysed by 3-hydroxyacyl-[acyl-carrier protein] dehydratase / trans-2-decenoyl-[acyl-carrier protein] isomerase: X875_1460.
24. trans-Tetradec-2-enoyl-[acp] <=> Tetradecanoyl-[acp]. Tetradecanoyl-[acp] + NAD+ <=> trans-Tetradec-2-enoyl-[acp] + NADH + H+ (R04966, EC 1.3.1.9). Catalysed by enoyl-[acyl-carrier protein] reductase I: X875_10010. Alternatively: Tetradecanoyl-[acp] + NADP+ <=> trans-Tetradec-2-enoyl-[acp] + NADPH + H+ (R04967, EC 1.3.1.10). Catalysed by enoyl-[acyl-carrier protein] reductase I: X875_10010.
25. Tetradecanoyl-[acp] + Malonyl-[acyl-carrier protein] => 3-Oxohexadecanoyl-[acp]. Tetradecanoyl-[acp] + Malonyl-[acyl-carrier protein] <=> 3-Oxohexadecanoyl-[acp] + CO2 + Acyl-carrier protein (R04968, EC 2.3.1.41). Catalysed by 3-oxoacyl-[acyl-carrier-protein] synthase I: X875_15180.
26. 3-Oxohexadecanoyl-[acp] <=> (3R)-3-Hydroxypalmitoyl-[acyl-carrier protein]. (3R)-3-Hydroxypalmitoyl-[acyl-carrier protein] + NADP+ <=> 3-Oxohexadecanoyl-[acp] + NADPH + H+ (R04543, EC 1.1.1.100). Catalysed by 3-oxoacyl-[acyl-carrier protein] reductase: X875_2200.
27. (3R)-3-Hydroxypalmitoyl-[acyl-carrier protein] <=> trans-Hexadec-2-enoyl-[acp]. (3R)-3-Hydroxypalmitoyl-[acyl-carrier protein] <=> trans-Hexadec-2-enoyl-[acp] + H2O (R04544, EC 4.2.1.59). Catalysed by 3-hydroxyacyl-[acyl-carrier protein] dehydratase / trans-2-decenoyl-[acyl-carrier protein] isomerase: X875_1460.
28. trans-Hexadec-2-enoyl-[acp] <=> Hexadecanoyl-[acp]. Hexadecanoyl-[acp] + NAD+ <=> trans-Hexadec-2-enoyl-[acp] + NADH + H+ (R04969, EC 1.3.1.9). Catalysed by enoyl-[acyl-carrier protein] reductase I: X875_10010. Alternatively: Hexadecanoyl-[acp] + NADP+ <=> trans-Hexadec-2-enoyl-[acp] + NADPH + H+ (R04970, EC 1.3.1.10). Catalysed by enoyl-[acyl-carrier protein] reductase I: X875_10010.

Reaction sequence 2 (genes listed for only part of it):
1. Acetyl-CoA <=> Malonyl-CoA. ATP + Acetyl-CoA + HCO3- <=> ADP + Orthophosphate + Malonyl-CoA (R00742, EC 6.4.1.2). Catalysed by acetyl-CoA carboxylase, biotin carboxylase subunit: X875_19190; acetyl-CoA carboxylase carboxyl transferase subunit alpha: X875_1340; acetyl-CoA carboxylase carboxyl transferase subunit beta: X875_10680; acetyl-CoA carboxylase biotin carboxyl carrier protein: X875_19180.
2. Malonyl-CoA => Malonyl-[acyl-carrier protein]. Malonyl-CoA + Acyl-carrier protein <=> CoA + Malonyl-[acyl-carrier protein] (R01626, EC 2.3.1.39). Catalysed by [acyl-carrier-protein] S-malonyltransferase: X875_2220.
3. From the substrate of step 1: Acetyl-CoA => Acetyl-[acyl-carrier protein]. Reaction R01624.
4. Acetyl-[acyl-carrier protein] + Malonyl-[acyl-carrier protein] => Acetoacetyl-[acp]. Reaction R04355 (X875_15180), as in step 1 of reaction sequence 1.
Alternative to steps 3-4: Acetyl-CoA + Malonyl-[acyl-carrier protein] => Acetoacetyl-[acp]. Acetyl-CoA + Malonyl-[acyl-carrier protein] <=> Acetoacetyl-[acp] + CoA + CO2 (R10707, EC 2.3.1.180). Catalysed by 3-oxoacyl-[acyl-carrier-protein] synthase III: X875_2800.

Further reactions:
Acyl-[acyl-carrier protein] + Malonyl-[acyl-carrier protein] => 3-Oxoacyl-[acyl-carrier protein]. Acyl-[acyl-carrier protein] + Malonyl-[acyl-carrier protein] <=> 3-Oxoacyl-[acyl-carrier protein] + CO2 + Acyl-carrier protein (R02768, EC 2.3.1.41). Catalysed by 3-oxoacyl-[acyl-carrier-protein] synthase I: X875_15180.
3-Oxoacyl-[acyl-carrier protein] <=> (3R)-3-Hydroxyacyl-[acyl-carrier protein]. (3R)-3-Hydroxyacyl-[acyl-carrier protein] + NADP+ <=> 3-Oxoacyl-[acyl-carrier protein] + NADPH + H+ (R02767, EC 1.1.1.100). Catalysed by 3-oxoacyl-[acyl-carrier protein] reductase: X875_2200.
(3R)-3-Hydroxyacyl-[acyl-carrier protein] <=> trans-2,3-Dehydroacyl-[acyl-carrier protein]. (3R)-3-Hydroxyacyl-[acyl-carrier protein] <=> trans-2,3-Dehydroacyl-[acyl-carrier protein] + H2O (R10208, EC 4.2.1.59). Catalysed by 3-hydroxyacyl-[acyl-carrier protein] dehydratase / trans-2-decenoyl-[acyl-carrier protein] isomerase: X875_1460.
trans-2,3-Dehydroacyl-[acyl-carrier protein] <=> Acyl-[acyl-carrier protein]. Acyl-[acyl-carrier protein] + NAD+ <=> trans-2,3-Dehydroacyl-[acyl-carrier protein] + NADH + H+ (R01403, EC 1.3.1.9). Catalysed by enoyl-[acyl-carrier protein] reductase I: X875_10010.
trans-2,3-Dehydroacyl-[acyl-carrier protein] <=> Acyl-[acyl-carrier protein]. Acyl-[acyl-carrier protein] + NADP+ <=> trans-2,3-Dehydroacyl-[acyl-carrier protein] + NADPH + H+ (R01404, EC 1.3.1.10). Catalysed by enoyl-[acyl-carrier protein] reductase I: X875_10010.
Hexadecanoyl-[acp] + Malonyl-[acyl-carrier protein] => 3-Oxostearoyl-[acp]. Hexadecanoyl-[acp] + Malonyl-[acyl-carrier protein] <=> 3-Oxostearoyl-[acp] + Acyl-carrier protein + CO2 (R07762, EC 2.3.1.41). Catalysed by 3-oxoacyl-[acyl-carrier-protein] synthase I: X875_15180.
3-Oxostearoyl-[acp] <=> (3R)-3-Hydroxyoctadecanoyl-[acyl-carrier protein]. 3-Oxostearoyl-[acp] + NADPH + H+ <=> (3R)-3-Hydroxyoctadecanoyl-[acyl-carrier protein] + NADP+ (R07763, EC 1.1.1.100). Catalysed by 3-oxoacyl-[acyl-carrier protein] reductase: X875_2200.
(2E)-Octadecenoyl-[acp] <=> Octadecanoyl-[acyl-carrier protein]. (2E)-Octadecenoyl-[acp] + NADH + H+ <=> Octadecanoyl-[acyl-carrier protein] + NAD+ (R07765, EC 1.3.1.9). Catalysed by enoyl-[acyl-carrier protein] reductase I: X875_10010.
trans-Dec-2-enoyl-[acp] <=> cis-Dec-3-enoyl-[acp] (R07639, EC 5.3.3.14). Catalysed by 3-hydroxyacyl-[acyl-carrier protein] dehydratase / trans-2-decenoyl-[acyl-carrier protein] isomerase: X875_1460.

Name of this pathway: Fatty acid biosynthesis - Mannheimia varigena USDA-ARS-USMARC-1388
KEGG pathway mve00061
Class: Metabolism > Lipid metabolism

Modules complete in this genome:
Fatty acid biosynthesis, initiation (M00082)
Fatty acid biosynthesis, elongation (M00083)
